Secondary transporters in an organism or community that the file does not name
Subsystem of SRR9274966.asm1 (Gibbons-Lab/2021_microbiome_course_data), a genome-scale metabolic model of an organism or community that the file does not name. It holds 7 reactions and 4 genes.
The model file names no subsystems; reactions are grouped by the subsystem or pathway that their identifiers have in BiGG, VMH, KEGG or MetaCyc, so a group may be only a fragment of its pathway.

1. CELBt2
   Cellobiose [extracellular space] + H+ [extracellular space] -> Cellobiose [cytosol] + H+ [cytosol]
   Genes: k141_64_51

2. GALt2_3
   Beta D-Galactose [extracellular space] + H+ [extracellular space] -> Beta D-Galactose [cytosol] + H+ [cytosol]
   Genes: k141_64_51

3. GLCAt2
   Alpha D-glucose [extracellular space] + H+ [extracellular space] -> Alpha D-glucose [cytosol] + H+ [cytosol]
   Genes: k141_64_51

4. MALt3r
   H+ [extracellular space] + L-Malate [cytosol] -> H+ [cytosol] + L-Malate [extracellular space]
   Genes: k141_28_101

5. NAt6
   H+ [extracellular space] + Sodium [extracellular space] -> H+ [cytosol] + Sodium [cytosol]
   Genes: k141_16_48

6. D sorbitol transport in via proton symport (SBTt2)
   H+ [extracellular space] + D-Sorbitol [extracellular space] -> H+ [cytosol] + D-Sorbitol [cytosol]
   Genes: k141_64_51

7. XANt3
   Uracil [extracellular space] + Xanthine [extracellular space] -> Uracil [cytosol] + Xanthine [cytosol]
   Genes: k141_68_31